phenylpropanoids methylation (ice plant) in an organism or community that the file does not name
Subsystem of soybeangeorge (diCenzo-Lab/011_2023_Soybean_FBA), a genome-scale metabolic model of an organism or community that the file does not name. It holds 3 reactions and 1 gene.
The model file names no subsystems; reactions are grouped by the subsystem or pathway that their identifiers have in BiGG, VMH, KEGG or MetaCyc, so a group may be only a fragment of its pathway.

reaction | equation | compartment | EC | gene rule | PMID
R_RXN-15534_c: patuletin 3'-O-methyltransferase | S-adenosyl-L-methionine + patuletin → H+ + S-adenosyl-L-homocysteine + quercetagetin 3',6-dimethyl ether | cytosol | - | GN7V-62489 | -
R_RXN-15536_c: gossypetin 8-methyl ester 3'-O-methyltransferase | S-adenosyl-L-methionine + 3,3',4',5,7-pentahydroxy-8-methoxyflavone → H+ + S-adenosyl-L-homocysteine + gossypetin 3',8-dimethyl ether | cytosol | - | GN7V-62489 | -
R_RXN-15537_c: caffeoylglucose 3-methyltransferase | S-adenosyl-L-methionine + 1-O-caffeoyl-β-D-glucose → H+ + S-adenosyl-L-homocysteine + 1-O-feruloyl-β-D-glucose | cytosol | - | GN7V-62489 | -